A KEGG organism pathway
Organism: Pandoraea sp. XY-2 (Prokaryotes > Bacteria > Betaproteobacteria > Pandoraea)
Derived from the reference map by orthology, which does not show that the pathway is active here.

Reaction sequence 1 (genes listed for only part of it):
(1) Pyruvate => (R)-2-Methylmalate. Reaction R07399. No gene is listed for this step.
(2) (R)-2-Methylmalate <=> 2-Methylmaleate. (R)-2-Methylmalate <=> 2-Methylmaleate + H2O (R03896, EC 4.2.1.35). Catalysed by 3-isopropylmalate/(R)-2-methylmalate dehydratase large subunit: DRB87_07945, DRB87_00140, leuC (DRB87_08690); 3-isopropylmalate/(R)-2-methylmalate dehydratase small subunit: DRB87_00145, leuD (DRB87_08700).
(3) 2-Methylmaleate <=> D-erythro-3-Methylmalate. 2-Methylmaleate + H2O <=> D-erythro-3-Methylmalate (R03898, EC 4.2.1.35). Catalysed by 3-isopropylmalate/(R)-2-methylmalate dehydratase large subunit: DRB87_07945, DRB87_00140, leuC; 3-isopropylmalate/(R)-2-methylmalate dehydratase small subunit: DRB87_00145, leuD.
(4) D-erythro-3-Methylmalate <=> 2-Oxobutanoate. 2-Oxobutanoate + CO2 + NADH + H+ <=> D-erythro-3-Methylmalate + NAD+ (R00994, EC 1.1.1.85). Catalysed by 3-isopropylmalate dehydrogenase: leuB (DRB87_08705).

Further reactions:
Pyruvate => Parapyruvate. Parapyruvate <=> 2 Pyruvate (R00008, EC 4.1.3.17). Catalysed by 4-hydroxy-4-methyl-2-oxoglutarate aldolase: ligK (DRB87_01280).
Pyruvate => (S)-2-Acetolactate. (S)-2-Acetolactate + CO2 <=> 2 Pyruvate (R00226, EC 2.2.1.6). Catalysed by acetolactate synthase I/II/III large subunit: DRB87_05370, ilvB (DRB87_12450), DRB87_13775; acetolactate synthase I/III small subunit: DRB87_13770.
Itaconate <=> Itaconyl-CoA. ATP + Itaconate + CoA <=> ADP + Orthophosphate + Itaconyl-CoA (R02404, EC 6.2.1.5). Catalysed by succinyl-CoA synthetase alpha subunit: DRB87_19380.
(3S)-Citramalyl-CoA <=> Pyruvate. (3S)-Citramalyl-CoA <=> Acetyl-CoA + Pyruvate (R00237, EC 4.1.3.25). Catalysed by (S)-citramalyl-CoA lyase: DRB87_09760.
(3S)-Citramalyl-CoA <=> Itaconyl-CoA. (3S)-Citramalyl-CoA <=> Itaconyl-CoA + H2O (R02491, EC 4.2.1.56). Catalysed by itaconyl-CoA hydratase: DRB87_09750, DRB87_14365.

Name of this pathway: C5-Branched dibasic acid metabolism - Pandoraea sp. XY-2
KEGG pathway pand00660
Class: Metabolism > Carbohydrate metabolism
